Arginine and proline metabolism in Porphyromonas gingivalis ATCC 33277
Subsystem of EMBL GEMs Porphyromonas gingivalis ATCC 33277, a genome-scale metabolic model of Porphyromonas gingivalis ATCC 33277. It holds 5 reactions and 5 genes.
The model file names no subsystems; reactions are grouped by the subsystem or pathway that their identifiers have in BiGG, VMH, KEGG or MetaCyc, so a group may be only a fragment of its pathway.

reaction | equation | compartment | EC | gene rule | PMID
AMPTASEPG: Aminopeptidase (pro-gly) | H2O + L-Prolinylglycine => Glycine + L-Proline | cytosol | - | pepD | -
PROD2: Proline dehydrogenase | FAD + L-Proline => 1-Pyrroline-5-carboxylate + FADH2 + H+ | cytosol | 1.5.99.8 | - | -
P5CD: 1-pyrroline-5-carboxylate dehydrogenase | 1-Pyrroline-5-carboxylate + 2 H2O + NAD+ => L-Glutamate + H+ + NADH | cytosol | 1.5.1.12 | pruA | -
ARGDC: Arginine decarboxylase | L-Arginine + H+ => Agmatine + CO2 | cytosol | 4.1.1.19 | PGN_RS04975 | -
CBPS: Carbamoyl-phosphate synthase (glutamine-hydrolysing) | 2 ATP + L-Glutamine + H2O + Bicarbonate => 2 ADP + Carbamoyl phosphate + L-Glutamate + 2 H+ + Phosphate | cytosol | 6.3.5.5 | carB or (carB and carA) | -